Cardiolipin Biosynthesis CL(i-15:0/i-15:0/17:0/a-21:0) (PW539239)

Organism: Mus musculus
Category: Metabolic
Propagated by homology from PW450799

Summary:
Cardiolipin (CL) is an important component of the inner mitochondrial membrane where it constitutes about 20% of the total lipid composition. It is essential for the optimal function of numerous enzymes that are involved in mitochondrial energy metabolism (Wikipedia). Cardiolipin biosynthesis occurs mainly in the mitochondria, but there also exists an alternative synthesis route for CDP-diacylglycerol that takes place in the endoplasmic reticulum. This second route may supplement this pathway. All membrane-localized enzymes are coloured dark green in the image. First, dihydroxyacetone phosphate (or glycerone phosphate) from glycolysis is used by the cytosolic enzyme glycerol-3-phosphate dehydrogenase [NAD(+)] to synthesize sn-glycerol 3-phosphate. Second, the mitochondrial outer membrane enzyme glycerol-3-phosphate acyltransferase esterifies an acyl-group to the sn-1 position of sn-glycerol 3-phosphate to form 1-acyl-sn-glycerol 3-phosphate (lysophosphatidic acid or LPA). Third, the enzyme 1-acyl-sn-glycerol-3-phosphate acyltransferase converts LPA into phosphatidic acid (PA or 1,2-diacyl-sn-glycerol 3-phosphate) by esterifying an acyl-group to the sn-2 position of the glycerol backbone. PA is then transferred to the inner mitochondrial membrane to continue cardiolipin synthesis. Fourth, magnesium-dependent phosphatidate cytidylyltransferase catalyzes the conversion of PA into CDP-diacylglycerol. Fifth, CDP-diacylglycerol--glycerol-3-phosphate 3-phosphatidyltransferase synthesizes phosphatidylglycerophosphate (PGP). Sixth, phosphatidylglycerophosphatase and protein-tyrosine phosphatase dephosphorylates PGP to form phosphatidylglycerol (PG). Last, cardiolipin synthase catalyzes the synthesis of cardiolipin by transferring a phosphatidyl group from a second CDP-diacylglycerol to PG. It requires a divalent metal cation cofactor.

Reactions among these elements:
1. Dihydroxyacetone phosphate + NADH => Glycerol 3-phosphate + NAD; catalysed by Glycerol-3-phosphate dehydrogenase [NAD(+)], cytoplasmic (Gpd1)
2. Isopentadecanoyl-CoA + Glycerol 3-phosphate => Coenzyme A + LysoPA(i-15:0/0:0); catalysed by Glycerol-3-phosphate acyltransferase

Proteins:
Glycerol-3-phosphate dehydrogenase [NAD(+)], cytoplasmic (Gpd1, P13707); Glycerol-3-phosphate dehydrogenase [NAD(+)], cytoplasmic (Gpd1, Q5DTS5); 1-Acyl-sn-glycerol-3-phosphate acyltransferase epsilon (Agpat5, Q9D1E8); 1-acyl-sn-glycerol-3-phosphate acyltransferase epsilon (Agpat5, Q8CGN6); Phosphatidate cytidylyltransferase 2 (Cds2, Q99L43); Phosphatidate cytidylyltransferase 2 (Cds2, Q6NSU1); CDP-diacylglycerol--glycerol-3-phosphate 3-phosphatidyltransferase, mitochondrial (Pgs1, Q8BHF7); CDP-diacylglycerol--glycerol-3-phosphate 3-phosphatidyltransferase, mitochondrial (Pgs1, Q8R4R7); Phosphatidylglycerophosphatase and protein-tyrosine phosphatase 1 (Ptpmt1, Q66GT5); Phosphatidylglycerophosphatase and protein-tyrosine phosphatase 1 (Ptpmt1, Q9D622); Glycerol-3-phosphate acyltransferase; Cardiolipin synthase

Genes in the diagram:
Gpam, Crls1

Metabolites:
CDP-DG(i-15:0/i-15:0); Coenzyme A; Cytidine monophosphate; Cytidine triphosphate; Dihydroxyacetone phosphate; Glycerol 3-phosphate; Hydrogen Ion; Isopentadecanoyl-CoA; LysoPA(i-15:0/0:0); NAD; NADH; PA(i-15:0/i-15:0); PG(16:0/16:0); Phosphate; Pyrophosphate; Water